KBase model GCF_000974425.1: Vitamin B6 metabolism
Organism: Spirosoma radiotolerans
8 reactions and 10 genes.
The model file names no subsystems; reactions are grouped by the subsystem or pathway that their identifiers have in BiGG, VMH, KEGG or MetaCyc, so a group may be only a fragment of its pathway.

- 1-deoxy-D-xylulose5-phosphate + 3-Amino-2-oxopropyl phosphate => 2 H2O + Phosphate + H+ + Pyridoxine phosphate in the cytosol. pyridoxine 5'-phosphate synthase (EC 2.6.99.2), encoded by SD10_RS00310.
- O2 + Pyridoxine phosphate => Pyridoxal phosphate + H2O2 in the cytosol. Pyridoxine 5-phosphate:oxygen oxidoreductase (deaminating) (EC 1.4.3.5), encoded by SD10_RS15485 and SD10_RS06175.
- H2O + NAD + D-Erythrose4-phosphate => NADH + 2 H+ + 4-Phosphoerythronate in the cytosol. D-erythrose 4-phosphate:NAD+ oxidoreductase (EC 1.2.1.72), encoded by SD10_RS12350 and SD10_RS11495.
- H2O + O2 + Pyridoxamine phosphate => NH3 + Pyridoxal phosphate + H2O2 in the cytosol. Pyridoxamine-5'-phosphate:oxygen oxidoreductase (deaminating) (EC 1.4.3.5), encoded by SD10_RS15485 and SD10_RS06175.
- NAD + 4-(Phosphonooxy)-threonine <=> NADH + H+ + 2-Amino-3-oxo-4-phosphonooxybutyrate in the cytosol. NAD-dependent threonine 4-phosphate dehydrogenase (EC 1.1.1.262), encoded by SD10_RS05165.
- H2O + 4-(Phosphonooxy)-threonine => Phosphate + 4-Hydroxy-L-threonine in the cytosol. O-Phospho-4-hydroxy-L-threonine phospho-lyase (adding water) (EC 4.2.3.1), encoded by SD10_RS27030 and SD10_RS10775.
- 2-Oxoglutarate + 4-(Phosphonooxy)-threonine <=> L-Glutamate + 2-Oxo-3-hydroxy-4-phosphobutanoate in the cytosol. O-Phospho-4-hydroxy-L-threonine:2-oxoglutarate aminotransferase (EC 2.6.1.52), encoded by SD10_RS18025 and SD10_RS09695.
- L-Glutamine + Glyceraldehyde3-phosphate + D-Ribulose5-phosphate => 3 H2O + Phosphate + Pyridoxal phosphate + L-Glutamate + H+ in the cytosol. Pyridoxal 5-phosphate synthase, no gene assigned.

Genes: SD10_RS00310, SD10_RS12350, SD10_RS11495, SD10_RS15485, SD10_RS06175, SD10_RS05165, SD10_RS27030, SD10_RS10775, SD10_RS18025, SD10_RS09695